A KEGG organism pathway
Organism: Cellvibrio sp. PSBB006 (Prokaryotes > Bacteria > other Gammaproteobacteria > Cellvibrio) (part 3 of 7)
Derived from the reference map by orthology, which does not show that the pathway is active here.

## Reaction sequence 27
2. D-4'-Phosphopantothenate <=> (R)-4'-Phosphopantothenoyl-L-cysteine. CTP + D-4'-Phosphopantothenate + L-Cysteine <=> CMP + Diphosphate + (R)-4'-Phosphopantothenoyl-L-cysteine (R04231, EC 6.3.2.5). Catalysed by phosphopantothenoylcysteine decarboxylase / phosphopantothenate---cysteine ligase: CBR65_14405.
3. (R)-4'-Phosphopantothenoyl-L-cysteine <=> Pantetheine 4'-phosphate. (R)-4'-Phosphopantothenoyl-L-cysteine <=> Pantetheine 4'-phosphate + CO2 (R03269, EC 4.1.1.36). Catalysed by phosphopantothenoylcysteine decarboxylase / phosphopantothenate---cysteine ligase: CBR65_14405.
4. Pantetheine 4'-phosphate <=> Dephospho-CoA. ATP + Pantetheine 4'-phosphate <=> Diphosphate + Dephospho-CoA (R03035, EC 2.7.7.3). Catalysed by pantetheine-phosphate adenylyltransferase: CBR65_14970.
5. Dephospho-CoA <=> CoA. ATP + Dephospho-CoA <=> ADP + CoA (R00130, EC 2.7.1.24). Catalysed by dephospho-CoA kinase: CBR65_08195.

## Reaction sequence 28
1. Pimeloyl-[acyl-carrier protein] <=> 8-Amino-7-oxononanoate. Pimeloyl-[acyl-carrier protein] + L-Alanine <=> 8-Amino-7-oxononanoate + Acyl-carrier protein + CO2 (R10124, EC 2.3.1.47). Catalysed by 8-amino-7-oxononanoate synthase: CBR65_10585.
2. New starting compound: Pimeloyl-CoA <=> 8-Amino-7-oxononanoate. Pimeloyl-CoA + L-Alanine <=> 8-Amino-7-oxononanoate + CoA + CO2 (R03210, EC 2.3.1.47). Catalysed by 8-amino-7-oxononanoate synthase: CBR65_10585.
3. 8-Amino-7-oxononanoate <=> 7,8-Diaminononanoate. S-Adenosyl-L-methionine + 8-Amino-7-oxononanoate <=> S-Adenosyl-4-methylthio-2-oxobutanoate + 7,8-Diaminononanoate (R03231, EC 2.6.1.62). Catalysed by adenosylmethionine---8-amino-7-oxononanoate aminotransferase: CBR65_05380.
4. 7,8-Diaminononanoate <=> Dethiobiotin. ATP + 7,8-Diaminononanoate + CO2 <=> ADP + Orthophosphate + Dethiobiotin (R03182, EC 6.3.3.3). Catalysed by dethiobiotin synthetase: CBR65_10575.
5. Dethiobiotin <=> Biotin. Dethiobiotin + Sulfur donor + 2 S-Adenosyl-L-methionine + 2 e- + 2 H+ <=> Biotin + 2 L-Methionine + 2 5'-Deoxyadenosine (R01078, EC 2.8.1.6). Catalysed by biotin synthase: CBR65_10595.

## Reaction sequence 29
1. GTP <=> (8S)-3',8-Cyclo-7,8-dihydroguanosine 5'-triphosphate. GTP + S-Adenosyl-L-methionine + Reduced acceptor <=> (8S)-3',8-Cyclo-7,8-dihydroguanosine 5'-triphosphate + 5'-Deoxyadenosine + L-Methionine + Acceptor (R09394, EC 4.1.99.22). Catalysed by GTP 3',8-cyclase: CBR65_00925, CBR65_10965.
2. (8S)-3',8-Cyclo-7,8-dihydroguanosine 5'-triphosphate <=> Precursor Z. (8S)-3',8-Cyclo-7,8-dihydroguanosine 5'-triphosphate + H2O <=> Precursor Z + Diphosphate (R11372, EC 4.6.1.17). Catalysed by cyclic pyranopterin monophosphate synthase: CBR65_06420.
3. Precursor Z <=> Molybdopterin. Precursor Z + 2 Thiocarboxy-[sulfur-carrier protein] <=> Molybdopterin + 2 Sulfur-carrier protein (R09395, EC 2.8.1.12). Catalysed by molybdopterin synthase catalytic subunit: CBR65_06410.
4. Molybdopterin <=> Adenylated molybdopterin. ATP + Molybdopterin <=> Diphosphate + Adenylated molybdopterin (R09726, EC 2.7.7.75). Catalysed by molybdopterin adenylyltransferase: CBR65_00920, CBR65_10960.
5. Adenylated molybdopterin <=> Molybdoenzyme molybdenum cofactor. Adenylated molybdopterin + Molybdate <=> Molybdoenzyme molybdenum cofactor + AMP + H2O (R09735, EC 2.10.1.1). Catalysed by molybdopterin molybdotransferase: CBR65_00930, CBR65_10955.

## Reaction sequence 30
1. IMP <=> N6-(1,2-Dicarboxyethyl)-AMP. GTP + IMP + L-Aspartate <=> GDP + Orthophosphate + N6-(1,2-Dicarboxyethyl)-AMP (R01135, EC 6.3.4.4). Catalysed by adenylosuccinate synthase: CBR65_16695.
2. N6-(1,2-Dicarboxyethyl)-AMP <=> AMP. N6-(1,2-Dicarboxyethyl)-AMP <=> Fumarate + AMP (R01083, EC 4.3.2.2). Catalysed by adenylosuccinate lyase: CBR65_07500.
3. AMP <=> ADP. ATP + AMP <=> 2 ADP (R00127, EC 2.7.4.3). Catalysed by adenylate kinase: CBR65_05440.
4. ADP <=> ATP. ATP + NDP <=> ADP + Nucleoside triphosphate (R00331, EC 2.7.4.6). Catalysed by nucleoside-diphosphate kinase: CBR65_05570.

## Reaction sequence 31
1. D-Ribulose 5-phosphate <=> D-Arabinose 5-phosphate. D-Arabinose 5-phosphate <=> D-Ribulose 5-phosphate (R01530, EC 5.3.1.13). Catalysed by arabinose-5-phosphate isomerase: CBR65_20305.
2. D-Arabinose 5-phosphate <=> 3-Deoxy-D-manno-octulosonate 8-phosphate. 3-Deoxy-D-manno-octulosonate 8-phosphate + Orthophosphate <=> Phosphoenolpyruvate + D-Arabinose 5-phosphate + H2O (R03254, EC 2.5.1.55). Catalysed by 2-dehydro-3-deoxyphosphooctonate aldolase (KDO 8-P synthase): CBR65_21275.
3. 3-Deoxy-D-manno-octulosonate 8-phosphate <=> 3-Deoxy-D-manno-octulosonate. 3-Deoxy-D-manno-octulosonate 8-phosphate + H2O <=> 3-Deoxy-D-manno-octulosonate + Orthophosphate (R03350, EC 3.1.3.45). Catalysed by 3-deoxy-D-manno-octulosonate 8-phosphate phosphatase (KDO 8-P phosphatase): CBR65_20300.
4. 3-Deoxy-D-manno-octulosonate <=> CMP-3-deoxy-D-manno-octulosonate. CTP + 3-Deoxy-D-manno-octulosonate <=> Diphosphate + CMP-3-deoxy-D-manno-octulosonate (R03351, EC 2.7.7.38). Catalysed by 3-deoxy-manno-octulosonate cytidylyltransferase (CMP-KDO synthetase): CBR65_04640.

## Reaction sequence 32
1. Sulfate <=> Adenylyl sulfate. ATP + Sulfate <=> Diphosphate + Adenylyl sulfate (R00529, EC 2.7.7.4). Catalysed by sulfate adenylyltransferase subunit 1: CBR65_02990; sulfate adenylyltransferase subunit 2: CBR65_02985.
2. Adenylyl sulfate <=> 3'-Phosphoadenylyl sulfate. ATP + Adenylyl sulfate <=> ADP + 3'-Phosphoadenylyl sulfate (R00509, EC 2.7.1.25). Catalysed by adenylylsulfate kinase: CBR65_09815.
3. 3'-Phosphoadenylyl sulfate <=> Sulfite. Thioredoxin + 3'-Phosphoadenylyl sulfate <=> Thioredoxin disulfide + Sulfite + Adenosine 3',5'-bisphosphate (R02021, EC 1.8.4.8). Catalysed by phosphoadenosine phosphosulfate reductase: CBR65_03025.
4. Sulfite <=> Hydrogen sulfide. Hydrogen sulfide + 3 NADP+ + 3 H2O <=> Sulfite + 3 NADPH + 3 H+ (R00858, EC 1.8.1.2). Catalysed by sulfite reductase (NADPH) flavoprotein alpha-component: CBR65_06185, CBR65_09895; sulfite reductase (NADPH) hemoprotein beta-component: CBR65_06785.

## Reaction sequence 33
1. Glycine + Lipoylprotein <=> [Protein]-S8-aminomethyldihydrolipoyllysine + CO2 (R03425, EC 1.4.4.2). Catalysed by glycine cleavage system P protein (glycine dehydrogenase): CBR65_00200.
2. [Protein]-S8-aminomethyldihydrolipoyllysine + Tetrahydrofolate <=> Dihydrolipoylprotein + 5,10-Methylenetetrahydrofolate + Ammonia (R04125, EC 2.1.2.10). Catalysed by glycine cleavage system T protein (aminomethyltransferase): CBR65_15935.
3. Dihydrolipoylprotein <=> Lipoylprotein. Dihydrolipoylprotein + NAD+ <=> Lipoylprotein + NADH + H+ (R03815, EC 1.8.1.4). Catalysed by dihydrolipoyl dehydrogenase: CBR65_06335, CBR65_14485.
4. From the substrate of step 2: Glycine + Tetrahydrofolate <=> Ammonia + 5,10-Methylenetetrahydrofolate. Glycine + Tetrahydrofolate + NAD+ <=> 5,10-Methylenetetrahydrofolate + Ammonia + CO2 + NADH + H+ (R01221, EC 1.4.1.27). Catalysed by glycine cleavage system P protein (glycine dehydrogenase): CBR65_00200; dihydrolipoyl dehydrogenase: CBR65_06335, CBR65_14485; glycine cleavage system T protein (aminomethyltransferase): CBR65_15935; glycine cleavage system H protein: CBR65_15940.

## Reaction sequence 34
1. D-Galactose <=> alpha-D-Galactose (R10619, EC 5.1.3.3). Catalysed by aldose 1-epimerase: CBR65_10670.
2. alpha-D-Galactose <=> alpha-D-Galactose 1-phosphate. ATP + alpha-D-Galactose <=> ADP + alpha-D-Galactose 1-phosphate (R01092, EC 2.7.1.6). Catalysed by galactokinase: CBR65_00345.
3. alpha-D-Galactose 1-phosphate + UDP-glucose <=> UDP-alpha-D-galactose + D-Glucose 1-phosphate. UDP-glucose + alpha-D-Galactose 1-phosphate <=> D-Glucose 1-phosphate + UDP-alpha-D-galactose (R00955, EC 2.7.7.12). Catalysed by UDPglucose--hexose-1-phosphate uridylyltransferase: CBR65_00340.
4. UDP-alpha-D-galactose <=> UDP-glucose. UDP-glucose <=> UDP-alpha-D-galactose (R00291, EC 5.1.3.2). Catalysed by UDP-glucose 4-epimerase: CBR65_18965.

## Reaction sequence 35
1. 3-Methyl-2-oxobutanoic acid + Acetyl-CoA <=> alpha-Isopropylmalate. alpha-Isopropylmalate + CoA <=> Acetyl-CoA + 3-Methyl-2-oxobutanoic acid + H2O (R01213, EC 2.3.3.13). Catalysed by 2-isopropylmalate synthase: CBR65_08435, CBR65_13730.
2. alpha-Isopropylmalate => (2R,3S)-3-Isopropylmalate. alpha-Isopropylmalate <=> 2-Isopropylmaleate + H2O (R03968, EC 4.2.1.33). Catalysed by 3-isopropylmalate/(R)-2-methylmalate dehydratase large subunit: CBR65_02555; 3-isopropylmalate/(R)-2-methylmalate dehydratase small subunit: CBR65_02560. Then: (2R,3S)-3-Isopropylmalate <=> 2-Isopropylmaleate + H2O (R04001, EC 4.2.1.33). Catalysed by 3-isopropylmalate/(R)-2-methylmalate dehydratase large subunit: CBR65_02555; 3-isopropylmalate/(R)-2-methylmalate dehydratase small subunit: CBR65_02560.
3. (2R,3S)-3-Isopropylmalate <=> 4-Methyl-2-oxopentanoate. (2R,3S)-3-Isopropylmalate + NAD+ <=> (2S)-2-Isopropyl-3-oxosuccinate + NADH + H+ (R04426, EC 1.1.1.85). Catalysed by 3-isopropylmalate dehydrogenase: CBR65_02565. Then: 4-Methyl-2-oxopentanoate + CO2 <=> (2S)-2-Isopropyl-3-oxosuccinate (R01652). Non-enzymatic.

## Reaction sequence 36 (genes listed for only part of it)
1. Acetyl-CoA <=> Malonyl-CoA. ATP + Acetyl-CoA + HCO3- <=> ADP + Orthophosphate + Malonyl-CoA (R00742, EC 6.4.1.2). Catalysed by acetyl-CoA carboxylase, biotin carboxylase subunit: CBR65_20630; acetyl-CoA carboxylase carboxyl transferase subunit alpha: CBR65_07755; acetyl-CoA carboxylase carboxyl transferase subunit beta: CBR65_02600; acetyl-CoA carboxylase biotin carboxyl carrier protein: CBR65_20635.
2. Malonyl-CoA <=> Malonyl-[acyl-carrier protein]. Malonyl-CoA + Acyl-carrier protein <=> CoA + Malonyl-[acyl-carrier protein] (R01626, EC 2.3.1.39). Catalysed by [acyl-carrier-protein] S-malonyltransferase: CBR65_02100.
3. From the substrate of step 1: Acetyl-CoA <=> Acetyl-[acyl-carrier protein]. Reaction R01624. No gene is listed for this step.
4. Acetyl-[acyl-carrier protein] + Malonyl-[acyl-carrier protein] <=> Acetoacetyl-[acp]. Reaction R04355 (CBR65_00815, CBR65_03345, CBR65_12060, CBR65_12570, CBR65_13720, CBR65_14650, CBR65_18690, CBR65_02115, CBR65_11815, CBR65_14745), as in step 1 of reaction sequence 1.
- Alternative to steps 3-4: Acetyl-CoA + Malonyl-[acyl-carrier protein] <=> Acetoacetyl-[acp]. Acetyl-CoA + Malonyl-[acyl-carrier protein] <=> Acetoacetyl-[acp] + CoA + CO2 (R10707, EC 2.3.1.180). Catalysed by 3-oxoacyl-[acyl-carrier-protein] synthase III: CBR65_21080; acetoacetyl-[acyl-carrier protein] synthase: CBR65_05950.

## Reaction sequence 37
1. D-Glucose 1-phosphate <=> dTDP-glucose. dTTP + D-Glucose 1-phosphate <=> Diphosphate + dTDP-glucose (R02328, EC 2.7.7.24). Catalysed by glucose-1-phosphate thymidylyltransferase: CBR65_04870.
2. dTDP-glucose <=> dTDP-4-oxo-6-deoxy-D-glucose. dTDP-glucose <=> dTDP-4-oxo-6-deoxy-D-glucose + H2O (R06513, EC 4.2.1.46). Catalysed by dTDP-glucose 4,6-dehydratase: CBR65_04875.
3. dTDP-4-oxo-6-deoxy-D-glucose <=> dTDP-4-dehydro-beta-L-rhamnose (R06514, EC 5.1.3.13). Catalysed by dTDP-4-dehydrorhamnose 3,5-epimerase: CBR65_04860.
4. dTDP-4-dehydro-beta-L-rhamnose <=> dTDP-L-rhamnose. dTDP-L-rhamnose + NADP+ <=> dTDP-4-dehydro-beta-L-rhamnose + NADPH + H+ (R02777, EC 1.1.1.133). Catalysed by dTDP-4-dehydrorhamnose reductase: CBR65_04865, CBR65_18685.

## Reaction sequence 38
1. Octanoyl-[acp] <=> [Lipoyl-carrier protein E2]-N6-octanoyl-L-lysine. Octanoyl-[acp] + Lipoyl-carrier protein E2 <=> [Lipoyl-carrier protein E2]-N6-octanoyl-L-lysine + Acyl-carrier protein (R12427, EC 2.3.1.181). Catalysed by lipoyl(octanoyl) transferase: CBR65_19085.
2. [Lipoyl-carrier protein E2]-N6-octanoyl-L-lysine <=> Enzyme N6-(dihydrolipoyl)lysine. [Lipoyl-carrier protein E2]-N6-octanoyl-L-lysine + [Fe-S] cluster scaffold protein carrying a [4Fe-4S]2+ cluster + 2 S-Adenosyl-L-methionine + 2 Reduced [2Fe-2S] ferredoxin + 8 H+ <=> Enzyme N6-(dihydrolipoyl)lysine + [Fe-S] cluster scaffold protein + 2 Hydrogen sulfide + 4 Fe2+ + 2 L-Methionine + 2 5'-Deoxyadenosine + 2 Oxidized [2Fe-2S] ferredoxin (R12423, EC 2.8.1.8). Catalysed by lipoyl synthase: CBR65_19090.
3. From the substrate of step 1: Octanoyl-[acp] <=> [Glycine cleavage system H]-N6-octanoyl-L-lysine. Octanoyl-[acp] + Glycine cleavage system H <=> [Glycine cleavage system H]-N6-octanoyl-L-lysine + Acyl-carrier protein (R12428, EC 2.3.1.181). Catalysed by lipoyl(octanoyl) transferase: CBR65_19085.
4. [Glycine cleavage system H]-N6-octanoyl-L-lysine <=> Dihydrolipoylprotein. [Glycine cleavage system H]-N6-octanoyl-L-lysine + [Fe-S] cluster scaffold protein carrying a [4Fe-4S]2+ cluster + 2 S-Adenosyl-L-methionine + 2 Reduced [2Fe-2S] ferredoxin + 8 H+ <=> Dihydrolipoylprotein + [Fe-S] cluster scaffold protein + 2 Hydrogen sulfide + 4 Fe2+ + 2 L-Methionine + 2 5'-Deoxyadenosine + 2 Oxidized [2Fe-2S] ferredoxin (R12424, EC 2.8.1.8). Catalysed by lipoyl synthase: CBR65_19090.

## Reaction sequence 39
1. GMP <=> Guanosine. GMP + H2O <=> Guanosine + Orthophosphate (R01227, EC 3.1.3.5, 3.1.3.-). Catalysed by 5'-nucleotidase: CBR65_04425, CBR65_10570; 5'-nucleotidase / UDP-sugar diphosphatase: CBR65_12350; GMP/IMP 5'-nucleotidase: CBR65_15065.
2. Guanosine <=> Guanine. Guanosine + Orthophosphate <=> Guanine + alpha-D-Ribose 1-phosphate (R02147, EC 2.4.2.1). Catalysed by purine/pyrimidine-nucleoside phosphorylase: CBR65_02415.
3. Guanine <=> Xanthine. Guanine + H2O <=> Xanthine + Ammonia (R01676, EC 3.5.4.3). Catalysed by guanine deaminase: CBR65_01475.
4. Xanthine <=> Urate. Reaction R02103 (CBR65_00120, CBR65_11005, CBR65_00115, CBR65_11000, CBR65_01450, CBR65_01455, CBR65_00110, CBR65_10995), as in step 7 of reaction sequence 21.

## Reaction sequence 40
1. 1,6-Anhydro-N-acetyl-beta-muramate <=> N-Acetylmuramic acid 6-phosphate. ATP + 1,6-Anhydro-N-acetyl-beta-muramate + H2O <=> ADP + N-Acetylmuramic acid 6-phosphate (R12755, EC 2.7.1.170). Catalysed by anhydro-N-acetylmuramic acid kinase: CBR65_08475.
2. N-Acetylmuramic acid 6-phosphate <=> N-Acetylmuramate. N-Acetylmuramic acid 6-phosphate + H2O <=> N-Acetylmuramate + Orthophosphate (R11785, EC 3.1.3.105). Catalysed by N-acetyl-D-muramate 6-phosphate phosphatase: CBR65_02955.
3. N-Acetylmuramate <=> N-Acetylmuramic acid alpha-1-phosphate. N-Acetylmuramate + ATP <=> N-Acetylmuramic acid alpha-1-phosphate + ADP (R11024, EC 2.7.1.221). Catalysed by N-acetylmuramate 1-kinase: CBR65_19815.
4. N-Acetylmuramic acid alpha-1-phosphate <=> UDP-N-acetylmuramate. N-Acetylmuramic acid alpha-1-phosphate + UTP <=> UDP-N-acetylmuramate + Diphosphate (R11025, EC 2.7.7.99). Catalysed by N-acetyl-alpha-D-muramate 1-phosphate uridylyltransferase: CBR65_19820.

## Reaction sequence 41
1. 3-Phospho-D-glycerate <=> 3-Phosphonooxypyruvate. 3-Phospho-D-glycerate + NAD+ <=> 3-Phosphonooxypyruvate + NADH + H+ (R01513, EC 1.1.1.95). Catalysed by D-3-phosphoglycerate dehydrogenase / 2-oxoglutarate reductase: CBR65_06840, CBR65_11830.
2. 3-Phosphonooxypyruvate <=> O-Phospho-L-serine. O-Phospho-L-serine + 2-Oxoglutarate <=> 3-Phosphonooxypyruvate + L-Glutamate (R04173, EC 2.6.1.52). Catalysed by phosphoserine aminotransferase: CBR65_06845.
3. O-Phospho-L-serine <=> L-Serine. O-Phospho-L-serine + H2O <=> L-Serine + Orthophosphate (R00582, EC 3.1.3.3). Catalysed by phosphoserine phosphatase: CBR65_09930; phosphoserine / homoserine phosphotransferase: CBR65_03030.

## Reaction sequence 42
1. L-Glutamate <=> L-Glutamyl 5-phosphate. ATP + L-Glutamate <=> ADP + L-Glutamyl 5-phosphate (R00239, EC 2.7.2.11). Catalysed by glutamate 5-kinase: CBR65_09470.
2. L-Glutamyl 5-phosphate <=> L-Glutamate 5-semialdehyde. L-Glutamate 5-semialdehyde + Orthophosphate + NADP+ <=> L-Glutamyl 5-phosphate + NADPH + H+ (R03313, EC 1.2.1.41). Catalysed by glutamate-5-semialdehyde dehydrogenase: CBR65_19000.
3. L-Glutamate 5-semialdehyde <=> (S)-1-Pyrroline-5-carboxylate. L-Glutamate 5-semialdehyde <=> (S)-1-Pyrroline-5-carboxylate + H2O (R03314). Non-enzymatic.
4. (S)-1-Pyrroline-5-carboxylate <=> L-Proline. L-Proline + NADP+ <=> (S)-1-Pyrroline-5-carboxylate + NADPH + H+ (R01251, EC 1.5.1.2). Catalysed by pyrroline-5-carboxylate reductase: CBR65_11555.

## Reaction sequence 43
1. alpha-D-Glucose <=> alpha-D-Glucose 6-phosphate. ATP + alpha-D-Glucose <=> ADP + alpha-D-Glucose 6-phosphate (R01786, EC 2.7.1.2). Catalysed by glucokinase: CBR65_06395.
2. alpha-D-Glucose 6-phosphate <=> D-Glucose 1-phosphate. D-Glucose 1-phosphate <=> alpha-D-Glucose 6-phosphate (R00959, EC 5.4.2.2). Catalysed by phosphoglucomutase: CBR65_07185; phosphomannomutase / phosphoglucomutase: CBR65_14410.
3. D-Glucose 1-phosphate <=> UDP-glucose. UTP + D-Glucose 1-phosphate <=> Diphosphate + UDP-glucose (R00289, EC 2.7.7.9). Catalysed by UTP--glucose-1-phosphate uridylyltransferase: CBR65_03015.

## Reaction sequence 44
1. Nitrate <=> Nitrite. Nitrite + Acceptor + H2O <=> Nitrate + Reduced acceptor (R00798, EC 1.7.99.-). Catalysed by nitrate reductase / nitrite oxidoreductase, alpha subunit: CBR65_00955; nitrate reductase / nitrite oxidoreductase, beta subunit: CBR65_00960; nitrate reductase gamma subunit: CBR65_00970. Alternatively: Nitrate + Hydroquinone <=> Nitrite + Quinone + H2O (R09497, EC 1.7.5.1). Catalysed by nitrate reductase / nitrite oxidoreductase, alpha subunit: CBR65_00955; nitrate reductase / nitrite oxidoreductase, beta subunit: CBR65_00960; nitrate reductase gamma subunit: CBR65_00970.
2. Nitrite <=> Ammonia. Ammonia + 3 NAD+ + 2 H2O <=> Nitrite + 3 NADH + 3 H+ (R00787, EC 1.7.1.15). Catalysed by nitrite reductase (NADH) large subunit: CBR65_10975; nitrite reductase (NADH) small subunit: CBR65_10980.

## Reaction sequence 45
1. Phosphatidate <=> CDP-diacylglycerol. CTP + Phosphatidate <=> Diphosphate + CDP-diacylglycerol (R01799, EC 2.7.7.41). Catalysed by phosphatidate cytidylyltransferase: CBR65_07810.
2. CDP-diacylglycerol <=> Phosphatidylserine. CDP-diacylglycerol + L-Serine <=> CMP + Phosphatidylserine (R01800, EC 2.7.8.8). Catalysed by CDP-diacylglycerol---serine O-phosphatidyltransferase: CBR65_09255.
3. Phosphatidylserine <=> Phosphatidylethanolamine. Phosphatidylserine <=> Phosphatidylethanolamine + CO2 (R02055, EC 4.1.1.65). Catalysed by phosphatidylserine decarboxylase: CBR65_16355.

## Reaction sequence 46
1. Carbamoyl phosphate + L-Ornithine <=> L-Citrulline. Carbamoyl phosphate + L-Ornithine <=> Orthophosphate + L-Citrulline (R01398, EC 2.1.3.3). Catalysed by ornithine carbamoyltransferase: CBR65_20910.
2. L-Citrulline + L-Aspartate <=> N-(L-Arginino)succinate. ATP + L-Citrulline + L-Aspartate <=> AMP + Diphosphate + N-(L-Arginino)succinate (R01954, EC 6.3.4.5). Catalysed by argininosuccinate synthase: CBR65_08035.
3. N-(L-Arginino)succinate <=> L-Arginine + Fumarate. N-(L-Arginino)succinate <=> Fumarate + L-Arginine (R01086, EC 4.3.2.1). Catalysed by argininosuccinate lyase: CBR65_12320.

## Reaction sequence 47
1. UDP-N-acetyl-alpha-D-glucosamine <=> UDP-2-acetamido-4-dehydro-2,6-dideoxyglucose. UDP-N-acetyl-alpha-D-glucosamine <=> UDP-2-acetamido-4-dehydro-2,6-dideoxyglucose + H2O (R10266, EC 4.2.1.135). Catalysed by UDP-N-acetylglucosamine 4,6-dehydratase: CBR65_04785.
2. UDP-2-acetamido-4-dehydro-2,6-dideoxyglucose <=> UDP-2-acetamido-2,6-dideoxy-alpha-D-glucose. UDP-2-acetamido-4-dehydro-2,6-dideoxyglucose + NADPH + H+ <=> UDP-2-acetamido-2,6-dideoxy-alpha-D-glucose + NADP+ (R12556, EC 1.1.1.426). Catalysed by UDP-N-acetyl-alpha-D-quinovosamine dehydrogenase: CBR65_04815. Alternatively: UDP-2-acetamido-4-dehydro-2,6-dideoxyglucose + NADH + H+ <=> UDP-2-acetamido-2,6-dideoxy-alpha-D-glucose + NAD+ (R12760, EC 1.1.1.426). Catalysed by UDP-N-acetyl-alpha-D-quinovosamine dehydrogenase: CBR65_04815.

## Reaction sequence 48
1. D-Fructose 6-phosphate <=> D-Mannose 6-phosphate. D-Mannose 6-phosphate <=> D-Fructose 6-phosphate (R00772, EC 5.3.1.8). Catalysed by mannose-1-phosphate guanylyltransferase / mannose-6-phosphate isomerase: CBR65_03020.
2. D-Mannose 6-phosphate <=> D-Mannose 1-phosphate (R01818, EC 5.4.2.8). Catalysed by phosphomannomutase: CBR65_03010; phosphomannomutase / phosphoglucomutase: CBR65_14410.
3. D-Mannose 1-phosphate <=> GDP-mannose. GTP + D-Mannose 1-phosphate <=> Diphosphate + GDP-mannose (R00885, EC 2.7.7.13). Catalysed by mannose-1-phosphate guanylyltransferase / mannose-6-phosphate isomerase: CBR65_03020.

## Reaction sequence 49
1. L-Glutamate <=> gamma-L-Glutamyl-L-cysteine. ATP + L-Glutamate + L-Cysteine <=> ADP + Orthophosphate + gamma-L-Glutamyl-L-cysteine (R00894, EC 6.3.2.2). Catalysed by glutamate---cysteine ligase: CBR65_16010.
2. gamma-L-Glutamyl-L-cysteine <=> Glutathione. ATP + gamma-L-Glutamyl-L-cysteine + Glycine <=> ADP + Orthophosphate + Glutathione (R00497, EC 6.3.2.3). Catalysed by glutathione synthase: CBR65_11590.

## Reaction sequence 50
1. Starch <=> D-Glucose 1-phosphate. Starch + Orthophosphate <=> Amylose + D-Glucose 1-phosphate (R02111, EC 2.4.1.1). Catalysed by glycogen phosphorylase: CBR65_16605; 4-alpha-glucanotransferase: CBR65_03735; pullulanase: CBR65_18425.
2. D-Glucose 1-phosphate <=> D-Glucose 6-phosphate (R08639, EC 5.4.2.2). Catalysed by phosphoglucomutase: CBR65_07185; phosphomannomutase / phosphoglucomutase: CBR65_14410.

## Reaction sequence 51
1. GDP-mannose <=> GDP-4-dehydro-6-deoxy-D-mannose. GDP-mannose <=> GDP-4-dehydro-6-deoxy-D-mannose + H2O (R00888, EC 4.2.1.47). Catalysed by GDPmannose 4,6-dehydratase: CBR65_04830.
2. GDP-4-dehydro-6-deoxy-D-mannose <=> GDP-L-fucose. GDP-L-fucose + NADP+ <=> GDP-4-dehydro-6-deoxy-D-mannose + NADPH + H+ (R05692, EC 1.1.1.271). Catalysed by GDP-L-fucose synthase: CBR65_04825.

## Reaction sequence 52
1. UDP-glucose <=> UDP-glucuronate. UDP-glucose + H2O + 2 NAD+ <=> UDP-glucuronate + 2 NADH + 2 H+ (R00286, EC 1.1.1.22). Catalysed by UDPglucose 6-dehydrogenase: CBR65_04880.
2. UDP-glucuronate <=> UDP-D-galacturonate (R01385, EC 5.1.3.6). Catalysed by UDP-glucuronate 4-epimerase: CBR65_13075.

## Reaction sequence 53 (genes listed for only part of it)
1. CO2 + D-Ribulose 1,5-bisphosphate <=> 3-Phospho-D-glycerate. Reaction R00024. No gene is listed for this step.
2. 3-Phospho-D-glycerate <=> 3-Phospho-D-glyceroyl phosphate. Reaction R01512 (CBR65_12245), as in step 3 of reaction sequence 18.
3. 3-Phospho-D-glyceroyl phosphate <=> D-Glyceraldehyde 3-phosphate. Reaction R01061 (CBR65_07385), as in step 2 of reaction sequence 18.
4. D-Glyceraldehyde 3-phosphate <=> Glycerone phosphate. Reaction R01015 (CBR65_08920, CBR65_09450), as in step 1 of reaction sequence 18.
5. D-Glyceraldehyde 3-phosphate + Glycerone phosphate <=> D-Fructose 1,6-bisphosphate. D-Fructose 1,6-bisphosphate <=> Glycerone phosphate + D-Glyceraldehyde 3-phosphate (R01068, EC 4.1.2.13). Catalysed by fructose-bisphosphate aldolase, class II: CBR65_09445.
6. D-Fructose 1,6-bisphosphate <=> D-Fructose 6-phosphate. D-Fructose 1,6-bisphosphate + H2O <=> D-Fructose 6-phosphate + Orthophosphate (R00762, EC 3.1.3.11). Catalysed by fructose-1,6-bisphosphatase I: CBR65_09440.
7. D-Fructose 6-phosphate + D-Glyceraldehyde 3-phosphate <=> D-Erythrose 4-phosphate + D-Xylulose 5-phosphate. Reaction R01067 (CBR65_12255), as in step 8 of reaction sequence 5.
8. D-Erythrose 4-phosphate + Glycerone phosphate <=> Sedoheptulose 1,7-bisphosphate. Sedoheptulose 1,7-bisphosphate <=> Glycerone phosphate + D-Erythrose 4-phosphate (R01829, EC 4.1.2.13). Catalysed by fructose-bisphosphate aldolase, class II: CBR65_09445.
9. From the product of step 7: D-Erythrose 4-phosphate + D-Fructose 6-phosphate <=> Sedoheptulose 7-phosphate + D-Glyceraldehyde 3-phosphate. Reaction R08575 (CBR65_06435), as in step 7 of reaction sequence 5.
10. From the product of step 8: Sedoheptulose 1,7-bisphosphate <=> Sedoheptulose 7-phosphate. Reaction R01845. No gene is listed for this step.
11. Sedoheptulose 7-phosphate + D-Glyceraldehyde 3-phosphate <=> D-Ribose 5-phosphate + D-Xylulose 5-phosphate. Reaction R01641 (CBR65_12255), as in step 6 of reaction sequence 5.
12. D-Ribose 5-phosphate <=> D-Ribulose 5-phosphate. Reaction R01056 (CBR65_11745), as in step 5 of reaction sequence 5.
13. From the product of step 11: D-Xylulose 5-phosphate <=> D-Ribulose 5-phosphate. Reaction R01529 (CBR65_19845), as in step 4 of reaction sequence 5.
14. D-Ribulose 5-phosphate <=> D-Ribulose 1,5-bisphosphate. Reaction R01523. No gene is listed for this step.

## Reaction sequence 54 (genes listed for only part of it)
1. 5-Phospho-alpha-D-ribose 1-diphosphate + L-Glutamine <=> 5-Phosphoribosylamine. 5-Phosphoribosylamine + Diphosphate + L-Glutamate <=> L-Glutamine + 5-Phospho-alpha-D-ribose 1-diphosphate + H2O (R01072, EC 2.4.2.14). Catalysed by amidophosphoribosyltransferase: CBR65_02620.
2. 5-Phosphoribosylamine <=> 5'-Phosphoribosylglycinamide. ATP + 5-Phosphoribosylamine + Glycine <=> ADP + Orthophosphate + 5'-Phosphoribosylglycinamide (R04144, EC 6.3.4.13). Catalysed by phosphoribosylamine---glycine ligase: CBR65_20600.
3. 5'-Phosphoribosylglycinamide <=> 5'-Phosphoribosyl-N-formylglycinamide. 10-Formyltetrahydrofolate + 5'-Phosphoribosylglycinamide <=> Tetrahydrofolate + 5'-Phosphoribosyl-N-formylglycinamide (R04325, EC 2.1.2.2). Catalysed by phosphoribosylglycinamide formyltransferase 1: CBR65_21560.
4. 5'-Phosphoribosyl-N-formylglycinamide <=> 2-(Formamido)-N1-(5'-phosphoribosyl)acetamidine. ATP + 5'-Phosphoribosyl-N-formylglycinamide + L-Glutamine + H2O <=> ADP + Orthophosphate + 2-(Formamido)-N1-(5'-phosphoribosyl)acetamidine + L-Glutamate (R04463, EC 6.3.5.3). Catalysed by phosphoribosylformylglycinamidine synthase: CBR65_21140.
5. 2-(Formamido)-N1-(5'-phosphoribosyl)acetamidine <=> Aminoimidazole ribotide. ATP + 2-(Formamido)-N1-(5'-phosphoribosyl)acetamidine <=> ADP + Orthophosphate + Aminoimidazole ribotide (R04208, EC 6.3.3.1). Catalysed by phosphoribosylformylglycinamidine cyclo-ligase: CBR65_21565.
6. Aminoimidazole ribotide <=> 5-Carboxyamino-1-(5-phospho-D-ribosyl)imidazole. ATP + Aminoimidazole ribotide + HCO3- <=> ADP + Orthophosphate + 5-Carboxyamino-1-(5-phospho-D-ribosyl)imidazole (R07404, EC 6.3.4.18). Catalysed by 5-(carboxyamino)imidazole ribonucleotide synthase: CBR65_17700.
7. 5-Carboxyamino-1-(5-phospho-D-ribosyl)imidazole <=> 1-(5-Phospho-D-ribosyl)-5-amino-4-imidazolecarboxylate. Reaction R07405. No gene is listed for this step.
8. 1-(5-Phospho-D-ribosyl)-5-amino-4-imidazolecarboxylate <=> 1-(5'-Phosphoribosyl)-5-amino-4-(N-succinocarboxamide)-imidazole. ATP + 1-(5-Phospho-D-ribosyl)-5-amino-4-imidazolecarboxylate + L-Aspartate <=> ADP + Orthophosphate + 1-(5'-Phosphoribosyl)-5-amino-4-(N-succinocarboxamide)-imidazole (R04591, EC 6.3.2.6). Catalysed by phosphoribosylaminoimidazole-succinocarboxamide synthase: CBR65_21055.
9. 1-(5'-Phosphoribosyl)-5-amino-4-(N-succinocarboxamide)-imidazole <=> 1-(5'-Phosphoribosyl)-5-amino-4-imidazolecarboxamide. 1-(5'-Phosphoribosyl)-5-amino-4-(N-succinocarboxamide)-imidazole <=> Fumarate + 1-(5'-Phosphoribosyl)-5-amino-4-imidazolecarboxamide (R04559, EC 4.3.2.2). Catalysed by adenylosuccinate lyase: CBR65_07500.
10. 1-(5'-Phosphoribosyl)-5-amino-4-imidazolecarboxamide <=> 1-(5'-Phosphoribosyl)-5-formamido-4-imidazolecarboxamide. 10-Formyltetrahydrofolate + 1-(5'-Phosphoribosyl)-5-amino-4-imidazolecarboxamide <=> Tetrahydrofolate + 1-(5'-Phosphoribosyl)-5-formamido-4-imidazolecarboxamide (R04560, EC 2.1.2.3). Catalysed by phosphoribosylaminoimidazolecarboxamide formyltransferase / IMP cyclohydrolase: CBR65_20605.
11. 1-(5'-Phosphoribosyl)-5-formamido-4-imidazolecarboxamide <=> IMP. IMP + H2O <=> 1-(5'-Phosphoribosyl)-5-formamido-4-imidazolecarboxamide (R01127, EC 3.5.4.10). Catalysed by phosphoribosylaminoimidazolecarboxamide formyltransferase / IMP cyclohydrolase: CBR65_20605.

## Reaction sequence 55 (genes listed for only part of it)
1. UDP-N-acetyl-alpha-D-glucosamine <=> UDP-3-O-(3-hydroxytetradecanoyl)-N-acetylglucosamine. (3R)-3-Hydroxytetradecanoyl-[acyl-carrier protein] + UDP-N-acetyl-alpha-D-glucosamine <=> Acyl-carrier protein + UDP-3-O-(3-hydroxytetradecanoyl)-N-acetylglucosamine (R04567, EC 2.3.1.129). Catalysed by UDP-N-acetylglucosamine acyltransferase: CBR65_07775.
2. UDP-3-O-(3-hydroxytetradecanoyl)-N-acetylglucosamine <=> UDP-3-O-(3-hydroxytetradecanoyl)-D-glucosamine. UDP-3-O-(3-hydroxytetradecanoyl)-N-acetylglucosamine + H2O <=> UDP-3-O-(3-hydroxytetradecanoyl)-D-glucosamine + Acetate (R04587, EC 3.5.1.108). Catalysed by UDP-3-O-[3-hydroxymyristoyl] N-acetylglucosamine deacetylase: CBR65_08225.
3. UDP-3-O-(3-hydroxytetradecanoyl)-D-glucosamine <=> UDP-2,3-bis(3-hydroxytetradecanoyl)glucosamine. UDP-3-O-(3-hydroxytetradecanoyl)-D-glucosamine + (3R)-3-Hydroxytetradecanoyl-[acyl-carrier protein] <=> UDP-2,3-bis(3-hydroxytetradecanoyl)glucosamine + Acyl-carrier protein (R04550, EC 2.3.1.191). Catalysed by UDP-3-O-[3-hydroxymyristoyl] glucosamine N-acyltransferase: CBR65_07785.
4. UDP-2,3-bis(3-hydroxytetradecanoyl)glucosamine <=> Lipid X. UDP-2,3-bis(3-hydroxytetradecanoyl)glucosamine + H2O <=> UMP + Lipid X (R04549, EC 3.6.1.54). Catalysed by UDP-2,3-diacylglucosamine hydrolase: CBR65_02285.
5. UDP-2,3-bis(3-hydroxytetradecanoyl)glucosamine + Lipid X <=> Lipid A disaccharide. UDP-2,3-bis(3-hydroxytetradecanoyl)glucosamine + Lipid X <=> UDP + Lipid A disaccharide (R04606, EC 2.4.1.182). Catalysed by lipid-A-disaccharide synthase: CBR65_07770.
6. Lipid A disaccharide <=> 2,3,2'3'-Tetrakis(3-hydroxytetradecanoyl)-D-glucosaminyl-1,6-beta-D-glucosamine 1,4'-bisphosphate. ATP + Lipid A disaccharide <=> ADP + 2,3,2'3'-Tetrakis(3-hydroxytetradecanoyl)-D-glucosaminyl-1,6-beta-D-glucosamine 1,4'-bisphosphate (R04657, EC 2.7.1.130). Catalysed by tetraacyldisaccharide 4'-kinase: CBR65_04645.
7. 2,3,2'3'-Tetrakis(3-hydroxytetradecanoyl)-D-glucosaminyl-1,6-beta-D-glucosamine 1,4'-bisphosphate <=> 3-Deoxy-D-manno-octulosonyl-lipid IV(A). 2,3,2'3'-Tetrakis(3-hydroxytetradecanoyl)-D-glucosaminyl-1,6-beta-D-glucosamine 1,4'-bisphosphate + CMP-3-deoxy-D-manno-octulosonate <=> 3-Deoxy-D-manno-octulosonyl-lipid IV(A) + CMP (R04658, EC 2.4.99.12). Catalysed by 3-deoxy-D-manno-octulosonic-acid transferase: CBR65_18515.
8. 3-Deoxy-D-manno-octulosonyl-lipid IV(A) <=> KDO2-lipid IVA. 3-Deoxy-D-manno-octulosonyl-lipid IV(A) + CMP-3-deoxy-D-manno-octulosonate <=> KDO2-lipid IVA + CMP (R05074, EC 2.4.99.13). Catalysed by 3-deoxy-D-manno-octulosonic-acid transferase: CBR65_18515.
9. KDO2-lipid IVA <=> Lauroyl-KDO2-lipid IV(A). Dodecanoyl-[acyl-carrier protein] + KDO2-lipid IVA <=> Lauroyl-KDO2-lipid IV(A) + Acyl-carrier protein (R05146, EC 2.3.1.241). Catalysed by Kdo2-lipid IVA lauroyltransferase/acyltransferase: CBR65_06625, CBR65_13585, CBR65_20995.
10. Lauroyl-KDO2-lipid IV(A) <=> KDO2-lipid A. Reaction R05075. No gene is listed for this step.

## Reaction sequence 56
1. L-Aspartate <=> 4-Phospho-L-aspartate. Reaction R00480 (CBR65_07360, CBR65_21805), as in step 1 of reaction sequence 8.
2. 4-Phospho-L-aspartate <=> L-Aspartate 4-semialdehyde. Reaction R02291 (CBR65_02570), as in step 2 of reaction sequence 8.

The pathway described above: Metabolic pathways - Cellvibrio sp. PSBB006
KEGG pathway cell01100
